# Valine, leucine and isoleucine biosynthesis - Phaeobacter sp. LSS9
KEGG pathway phq00290
Organism: Phaeobacter sp. LSS9 (Prokaryotes > Bacteria > Alphaproteobacteria > Phaeobacter)
The steps and any description are KEGG's general ones. This genome's genes are matched to them by orthology.
Class: Metabolism > Amino acid metabolism

[Valine/isoleucine biosynthesis, pyruvate => valine / 2-oxobutanoate => isoleucine (module M00019, complete in this genome)]
Step 1: Pyruvate => (S)-2-Acetolactate. (S)-2-Acetolactate + CO2 <=> 2 Pyruvate (R00226, EC 2.2.1.6). Catalysed by acetolactate synthase I/II/III large subunit: D1820_17530, D1820_05580, D1820_02205; acetolactate synthase I/III small subunit: D1820_05585.
Step 2: (S)-2-Acetolactate <=> 3-Hydroxy-3-methyl-2-oxobutanoic acid (R05071, EC 1.1.1.86). Catalysed by ketol-acid reductoisomerase: D1820_16395.
Step 3: 3-Hydroxy-3-methyl-2-oxobutanoic acid <=> (R)-2,3-Dihydroxy-3-methylbutanoate. (R)-2,3-Dihydroxy-3-methylbutanoate + NADP+ <=> 3-Hydroxy-3-methyl-2-oxobutanoic acid + NADPH + H+ (R04440, EC 1.1.1.86). Catalysed by ketol-acid reductoisomerase: D1820_16395.
- Alternative to steps 2-3: (S)-2-Acetolactate => (R)-2,3-Dihydroxy-3-methylbutanoate. (R)-2,3-Dihydroxy-3-methylbutanoate + NADP+ <=> (S)-2-Acetolactate + NADPH + H+ (R04439, EC 1.1.1.86). Catalysed by ketol-acid reductoisomerase: D1820_16395.
Step 4: (R)-2,3-Dihydroxy-3-methylbutanoate => 3-Methyl-2-oxobutanoic acid. (R)-2,3-Dihydroxy-3-methylbutanoate <=> 3-Methyl-2-oxobutanoic acid + H2O (R04441, EC 4.2.1.9). Catalysed by dihydroxy-acid dehydratase: D1820_09435.
Step 5: 3-Methyl-2-oxobutanoic acid => L-Valine. L-Valine + 2-Oxoglutarate <=> 3-Methyl-2-oxobutanoic acid + L-Glutamate (R01214, EC 2.6.1.42). Catalysed by branched-chain amino acid aminotransferase: D1820_14870, D1820_12025, D1820_12450.
Step 6: New starting compound: 2-Oxobutanoate => (S)-2-Aceto-2-hydroxybutanoate. Pyruvate + 2-Oxobutanoate <=> (S)-2-Aceto-2-hydroxybutanoate + CO2 (R08648, EC 2.2.1.6). Catalysed by acetolactate synthase I/II/III large subunit: D1820_17530, D1820_05580, D1820_02205; acetolactate synthase I/III small subunit: D1820_05585.
Step 7: (S)-2-Aceto-2-hydroxybutanoate <=> (R)-3-Hydroxy-3-methyl-2-oxopentanoate (R05069, EC 1.1.1.86). Catalysed by ketol-acid reductoisomerase: D1820_16395.
Step 8: (R)-3-Hydroxy-3-methyl-2-oxopentanoate <=> (R)-2,3-Dihydroxy-3-methylpentanoate. (R)-2,3-Dihydroxy-3-methylpentanoate + NADP+ <=> (R)-3-Hydroxy-3-methyl-2-oxopentanoate + NADPH + H+ (R05068, EC 1.1.1.86). Catalysed by ketol-acid reductoisomerase: D1820_16395.
Step 9: (R)-2,3-Dihydroxy-3-methylpentanoate => (S)-3-Methyl-2-oxopentanoic acid. (R)-2,3-Dihydroxy-3-methylpentanoate <=> (S)-3-Methyl-2-oxopentanoic acid + H2O (R05070, EC 4.2.1.9). Catalysed by dihydroxy-acid dehydratase: D1820_09435.
Step 10: (S)-3-Methyl-2-oxopentanoic acid => L-Isoleucine. L-Isoleucine + 2-Oxoglutarate <=> (S)-3-Methyl-2-oxopentanoic acid + L-Glutamate (R02199, EC 2.6.1.42). Catalysed by branched-chain amino acid aminotransferase: D1820_14870, D1820_12025, D1820_12450.

[Leucine biosynthesis, 2-oxoisovalerate => 2-oxoisocaproate (module M00432, complete in this genome)]
Step 1: 3-Methyl-2-oxobutanoic acid + Acetyl-CoA => alpha-Isopropylmalate. alpha-Isopropylmalate + CoA <=> Acetyl-CoA + 3-Methyl-2-oxobutanoic acid + H2O (R01213, EC 2.3.3.13). Catalysed by 2-isopropylmalate synthase: D1820_04205, D1820_07940.
Step 2: alpha-Isopropylmalate <=> (2R,3S)-3-Isopropylmalate. alpha-Isopropylmalate <=> 2-Isopropylmaleate + H2O (R03968, EC 4.2.1.33). Catalysed by 3-isopropylmalate/(R)-2-methylmalate dehydratase large subunit: leuC (D1820_09580); 3-isopropylmalate/(R)-2-methylmalate dehydratase small subunit: leuD (D1820_09585). Then: (2R,3S)-3-Isopropylmalate <=> 2-Isopropylmaleate + H2O (R04001, EC 4.2.1.33). Catalysed by 3-isopropylmalate/(R)-2-methylmalate dehydratase large subunit: leuC; 3-isopropylmalate/(R)-2-methylmalate dehydratase small subunit: leuD.
Step 3: (2R,3S)-3-Isopropylmalate => 4-Methyl-2-oxopentanoate. (2R,3S)-3-Isopropylmalate + NAD+ <=> (2S)-2-Isopropyl-3-oxosuccinate + NADH + H+ (R04426, EC 1.1.1.85). Catalysed by 3-isopropylmalate dehydrogenase: leuB (D1820_09605). Then: 4-Methyl-2-oxopentanoate + CO2 <=> (2S)-2-Isopropyl-3-oxosuccinate (R01652). Non-enzymatic.

[Isoleucine biosynthesis, pyruvate => 2-oxobutanoate (module M00535, partly present)]
Step 1: Pyruvate => (R)-2-Methylmalate. Reaction R07399. No gene is listed for this step.
Step 2: (R)-2-Methylmalate => 2-Methylmaleate. (R)-2-Methylmalate <=> 2-Methylmaleate + H2O (R03896, EC 4.2.1.35). Catalysed by 3-isopropylmalate/(R)-2-methylmalate dehydratase large subunit: leuC; 3-isopropylmalate/(R)-2-methylmalate dehydratase small subunit: leuD.
Step 3: 2-Methylmaleate => D-erythro-3-Methylmalate. 2-Methylmaleate + H2O <=> D-erythro-3-Methylmalate (R03898, EC 4.2.1.35). Catalysed by 3-isopropylmalate/(R)-2-methylmalate dehydratase large subunit: leuC; 3-isopropylmalate/(R)-2-methylmalate dehydratase small subunit: leuD.
Step 4: D-erythro-3-Methylmalate => 2-Oxobutanoate. 2-Oxobutanoate + CO2 + NADH + H+ <=> D-erythro-3-Methylmalate + NAD+ (R00994, EC 1.1.1.85). Catalysed by 3-isopropylmalate dehydrogenase: leuB.

[Further reactions]
- L-Threonine => 2-Oxobutanoate. L-Threonine <=> 2-Oxobutanoate + Ammonia (R00996, EC 4.3.1.19). Catalysed by threonine dehydratase: D1820_13125, D1820_15155, D1820_12420.
- 3-Methyl-2-oxobutanoic acid => L-Valine. L-Valine + H2O + NAD+ <=> 3-Methyl-2-oxobutanoic acid + Ammonia + NADH + H+ (R01434, EC 1.4.1.9). Catalysed by leucine dehydrogenase: D1820_05700.
- (S)-3-Methyl-2-oxopentanoic acid => L-Isoleucine. L-Isoleucine + NAD+ + H2O <=> (S)-3-Methyl-2-oxopentanoic acid + Ammonia + NADH + H+ (R02196, EC 1.4.1.9). Catalysed by leucine dehydrogenase: D1820_05700.
- L-Leucine <=> 4-Methyl-2-oxopentanoate. L-Leucine + H2O + NAD+ <=> 4-Methyl-2-oxopentanoate + Ammonia + NADH + H+ (R01088, EC 1.4.1.9). Catalysed by leucine dehydrogenase: D1820_05700.
- L-Leucine <=> 4-Methyl-2-oxopentanoate. L-Leucine + 2-Oxoglutarate <=> 4-Methyl-2-oxopentanoate + L-Glutamate (R01090, EC 2.6.1.42). Catalysed by branched-chain amino acid aminotransferase: D1820_14870, D1820_12025, D1820_12450.

[Modules complete in this genome]
- Valine/isoleucine biosynthesis, pyruvate => valine / 2-oxobutanoate => isoleucine (M00019)
- Isoleucine biosynthesis, threonine => 2-oxobutanoate => isoleucine (M00570)
- Leucine biosynthesis, 2-oxoisovalerate => 2-oxoisocaproate (M00432)
